Pathway: Fatty acid biosynthesis - Cupriavidus sp. P-10
KEGG pathway cupp00061
Organism: Cupriavidus sp. P-10 (Prokaryotes > Bacteria > Betaproteobacteria > Cupriavidus)
Genes are placed on KEGG's reference pathway by orthology. The organism may not use every step.
Only part of this genome's gene assignments is listed here.
Class: Metabolism > Lipid metabolism

Fatty acid biosynthesis, elongation (module M00083, complete in this genome)
Step 1: Acetyl-[acyl-carrier protein] + Malonyl-[acyl-carrier protein] => Acetoacetyl-[acp]. Acetyl-[acyl-carrier protein] + Malonyl-[acyl-carrier protein] <=> Acetoacetyl-[acp] + CO2 + Acyl-carrier protein (R04355, EC 2.3.1.179, 2.3.1.41). Catalysed by 3-oxoacyl-[acyl-carrier-protein] synthase I: CTP10_R51410; 3-oxoacyl-[acyl-carrier-protein] synthase II: fabF (CTP10_R22430).
Step 2: Acetoacetyl-[acp] <=> (3R)-3-Hydroxybutanoyl-[acyl-carrier protein]. (3R)-3-Hydroxybutanoyl-[acyl-carrier protein] + NADP+ <=> Acetoacetyl-[acp] + NADPH + H+ (R04533, EC 1.1.1.100). Catalysed by 3-oxoacyl-[acyl-carrier protein] reductase: fabG (CTP10_R22450), CTP10_R77910.
Step 3: (3R)-3-Hydroxybutanoyl-[acyl-carrier protein] <=> But-2-enoyl-[acyl-carrier protein]. (3R)-3-Hydroxybutanoyl-[acyl-carrier protein] <=> But-2-enoyl-[acyl-carrier protein] + H2O (R04428, EC 4.2.1.59). Catalysed by 3-hydroxyacyl-[acyl-carrier-protein] dehydratase: fabZ (CTP10_R17650).
Step 4: But-2-enoyl-[acyl-carrier protein] <=> Butyryl-[acp]. Butyryl-[acp] + NAD+ <=> But-2-enoyl-[acyl-carrier protein] + NADH + H+ (R04429, EC 1.3.1.9). Catalysed by enoyl-[acyl-carrier protein] reductase I: fabI (CTP10_R21110), fabI (CTP10_R64260). Alternatively: Butyryl-[acp] + NADP+ <=> But-2-enoyl-[acyl-carrier protein] + NADPH + H+ (R04430, EC 1.3.1.10). Catalysed by enoyl-[acyl-carrier protein] reductase I: fabI.
Step 5: Butyryl-[acp] + Malonyl-[acyl-carrier protein] => 3-Oxohexanoyl-[acp]. Butyryl-[acp] + Malonyl-[acyl-carrier protein] <=> 3-Oxohexanoyl-[acp] + CO2 + Acyl-carrier protein (R04952, EC 2.3.1.179, 2.3.1.41). Catalysed by 3-oxoacyl-[acyl-carrier-protein] synthase I: CTP10_R51410; 3-oxoacyl-[acyl-carrier-protein] synthase II: fabF.
Step 6: 3-Oxohexanoyl-[acp] <=> (3R)-3-Hydroxyhexanoyl-[acyl-carrier protein]. (3R)-3-Hydroxyhexanoyl-[acyl-carrier protein] + NADP+ <=> 3-Oxohexanoyl-[acp] + NADPH + H+ (R04953, EC 1.1.1.100). Catalysed by 3-oxoacyl-[acyl-carrier protein] reductase: fabG, CTP10_R77910.
Step 7: (3R)-3-Hydroxyhexanoyl-[acyl-carrier protein] <=> trans-Hex-2-enoyl-[acp]. (3R)-3-Hydroxyhexanoyl-[acyl-carrier protein] <=> trans-Hex-2-enoyl-[acp] + H2O (R04954, EC 4.2.1.59). Catalysed by 3-hydroxyacyl-[acyl-carrier-protein] dehydratase: fabZ.
Step 8: trans-Hex-2-enoyl-[acp] <=> Hexanoyl-[acp]. Hexanoyl-[acp] + NAD+ <=> trans-Hex-2-enoyl-[acp] + NADH + H+ (R04955, EC 1.3.1.9). Catalysed by enoyl-[acyl-carrier protein] reductase I: fabI. Alternatively: Hexanoyl-[acp] + NADP+ <=> trans-Hex-2-enoyl-[acp] + NADPH + H+ (R04956, EC 1.3.1.10). Catalysed by enoyl-[acyl-carrier protein] reductase I: fabI.
Step 9: Hexanoyl-[acp] + Malonyl-[acyl-carrier protein] => 3-Oxooctanoyl-[acp]. Hexanoyl-[acp] + Malonyl-[acyl-carrier protein] <=> 3-Oxooctanoyl-[acp] + CO2 + Acyl-carrier protein (R04957, EC 2.3.1.179, 2.3.1.41). Catalysed by 3-oxoacyl-[acyl-carrier-protein] synthase I: CTP10_R51410; 3-oxoacyl-[acyl-carrier-protein] synthase II: fabF.
Step 10: 3-Oxooctanoyl-[acp] <=> (3R)-3-Hydroxyoctanoyl-[acyl-carrier protein]. (3R)-3-Hydroxyoctanoyl-[acyl-carrier protein] + NADP+ <=> 3-Oxooctanoyl-[acp] + NADPH + H+ (R04536, EC 1.1.1.100). Catalysed by 3-oxoacyl-[acyl-carrier protein] reductase: fabG, CTP10_R77910.
Step 11: (3R)-3-Hydroxyoctanoyl-[acyl-carrier protein] <=> trans-Oct-2-enoyl-[acp]. (3R)-3-Hydroxyoctanoyl-[acyl-carrier protein] <=> trans-Oct-2-enoyl-[acp] + H2O (R04537, EC 4.2.1.59). Catalysed by 3-hydroxyacyl-[acyl-carrier-protein] dehydratase: fabZ.
Step 12: trans-Oct-2-enoyl-[acp] <=> Octanoyl-[acp]. Octanoyl-[acp] + NAD+ <=> trans-Oct-2-enoyl-[acp] + NADH + H+ (R04958, EC 1.3.1.9). Catalysed by enoyl-[acyl-carrier protein] reductase I: fabI. Alternatively: Octanoyl-[acp] + NADP+ <=> trans-Oct-2-enoyl-[acp] + NADPH + H+ (R04959, EC 1.3.1.10). Catalysed by enoyl-[acyl-carrier protein] reductase I: fabI.
Step 13: Octanoyl-[acp] + Malonyl-[acyl-carrier protein] => 3-Oxodecanoyl-[acp]. Octanoyl-[acp] + Malonyl-[acyl-carrier protein] <=> 3-Oxodecanoyl-[acp] + CO2 + Acyl-carrier protein (R04960, EC 2.3.1.179, 2.3.1.41). Catalysed by 3-oxoacyl-[acyl-carrier-protein] synthase I: CTP10_R51410; 3-oxoacyl-[acyl-carrier-protein] synthase II: fabF.
Step 14: 3-Oxodecanoyl-[acp] <=> (3R)-3-Hydroxydecanoyl-[acyl-carrier protein]. (3R)-3-Hydroxydecanoyl-[acyl-carrier protein] + NADP+ <=> 3-Oxodecanoyl-[acp] + NADPH (R04534, EC 1.1.1.100). Catalysed by 3-oxoacyl-[acyl-carrier protein] reductase: fabG, CTP10_R77910.
Step 15: (3R)-3-Hydroxydecanoyl-[acyl-carrier protein] <=> trans-Dec-2-enoyl-[acp]. (3R)-3-Hydroxydecanoyl-[acyl-carrier protein] <=> trans-Dec-2-enoyl-[acp] + H2O (R04535, EC 4.2.1.59). Catalysed by 3-hydroxyacyl-[acyl-carrier-protein] dehydratase: fabZ.
Step 16: trans-Dec-2-enoyl-[acp] <=> Decanoyl-[acp]. Decanoyl-[acp] + NAD+ <=> trans-Dec-2-enoyl-[acp] + NADH + H+ (R04961, EC 1.3.1.9). Catalysed by enoyl-[acyl-carrier protein] reductase I: fabI. Alternatively: Decanoyl-[acp] + NADP+ <=> trans-Dec-2-enoyl-[acp] + NADPH + H+ (R04962, EC 1.3.1.10). Catalysed by enoyl-[acyl-carrier protein] reductase I: fabI.
Step 17: Decanoyl-[acp] + Malonyl-[acyl-carrier protein] => 3-Oxododecanoyl-[acp]. Decanoyl-[acp] + Malonyl-[acyl-carrier protein] <=> 3-Oxododecanoyl-[acp] + CO2 + Acyl-carrier protein (R04963, EC 2.3.1.179, 2.3.1.41). Catalysed by 3-oxoacyl-[acyl-carrier-protein] synthase I: CTP10_R51410; 3-oxoacyl-[acyl-carrier-protein] synthase II: fabF.
Step 18: 3-Oxododecanoyl-[acp] <=> (3R)-3-Hydroxydodecanoyl-[acyl-carrier protein]. (3R)-3-Hydroxydodecanoyl-[acyl-carrier protein] + NADP+ <=> 3-Oxododecanoyl-[acp] + NADPH + H+ (R04964, EC 1.1.1.100). Catalysed by 3-oxoacyl-[acyl-carrier protein] reductase: fabG, CTP10_R77910.
Step 19: (3R)-3-Hydroxydodecanoyl-[acyl-carrier protein] <=> trans-Dodec-2-enoyl-[acp]. (3R)-3-Hydroxydodecanoyl-[acyl-carrier protein] <=> trans-Dodec-2-enoyl-[acp] + H2O (R04965, EC 4.2.1.59). Catalysed by 3-hydroxyacyl-[acyl-carrier-protein] dehydratase: fabZ.
Step 20: trans-Dodec-2-enoyl-[acp] <=> Dodecanoyl-[acyl-carrier protein]. Dodecanoyl-[acyl-carrier protein] + NAD+ <=> trans-Dodec-2-enoyl-[acp] + NADH + H+ (R04724, EC 1.3.1.9). Catalysed by enoyl-[acyl-carrier protein] reductase I: fabI. Alternatively: Dodecanoyl-[acyl-carrier protein] + NADP+ <=> trans-Dodec-2-enoyl-[acp] + NADPH + H+ (R04725, EC 1.3.1.10). Catalysed by enoyl-[acyl-carrier protein] reductase I: fabI.
Step 21: Dodecanoyl-[acyl-carrier protein] + Malonyl-[acyl-carrier protein] => 3-Oxotetradecanoyl-[acp]. Dodecanoyl-[acyl-carrier protein] + Malonyl-[acyl-carrier protein] <=> 3-Oxotetradecanoyl-[acp] + CO2 + Acyl-carrier protein (R04726, EC 2.3.1.179, 2.3.1.41). Catalysed by 3-oxoacyl-[acyl-carrier-protein] synthase I: CTP10_R51410; 3-oxoacyl-[acyl-carrier-protein] synthase II: fabF.
Step 22: 3-Oxotetradecanoyl-[acp] <=> (3R)-3-Hydroxytetradecanoyl-[acyl-carrier protein]. (3R)-3-Hydroxytetradecanoyl-[acyl-carrier protein] + NADP+ <=> 3-Oxotetradecanoyl-[acp] + NADPH + H+ (R04566, EC 1.1.1.100). Catalysed by 3-oxoacyl-[acyl-carrier protein] reductase: fabG, CTP10_R77910.
Step 23: (3R)-3-Hydroxytetradecanoyl-[acyl-carrier protein] <=> trans-Tetradec-2-enoyl-[acp]. (3R)-3-Hydroxytetradecanoyl-[acyl-carrier protein] <=> trans-Tetradec-2-enoyl-[acp] + H2O (R04568, EC 4.2.1.59). Catalysed by 3-hydroxyacyl-[acyl-carrier-protein] dehydratase: fabZ.
Step 24: trans-Tetradec-2-enoyl-[acp] <=> Tetradecanoyl-[acp]. Tetradecanoyl-[acp] + NAD+ <=> trans-Tetradec-2-enoyl-[acp] + NADH + H+ (R04966, EC 1.3.1.9). Catalysed by enoyl-[acyl-carrier protein] reductase I: fabI. Alternatively: Tetradecanoyl-[acp] + NADP+ <=> trans-Tetradec-2-enoyl-[acp] + NADPH + H+ (R04967, EC 1.3.1.10). Catalysed by enoyl-[acyl-carrier protein] reductase I: fabI.
Step 25: Tetradecanoyl-[acp] + Malonyl-[acyl-carrier protein] => 3-Oxohexadecanoyl-[acp]. Tetradecanoyl-[acp] + Malonyl-[acyl-carrier protein] <=> 3-Oxohexadecanoyl-[acp] + CO2 + Acyl-carrier protein (R04968, EC 2.3.1.179, 2.3.1.41). Catalysed by 3-oxoacyl-[acyl-carrier-protein] synthase I: CTP10_R51410; 3-oxoacyl-[acyl-carrier-protein] synthase II: fabF.
Step 26: 3-Oxohexadecanoyl-[acp] <=> (3R)-3-Hydroxypalmitoyl-[acyl-carrier protein]. (3R)-3-Hydroxypalmitoyl-[acyl-carrier protein] + NADP+ <=> 3-Oxohexadecanoyl-[acp] + NADPH + H+ (R04543, EC 1.1.1.100). Catalysed by 3-oxoacyl-[acyl-carrier protein] reductase: fabG, CTP10_R77910.
Step 27: (3R)-3-Hydroxypalmitoyl-[acyl-carrier protein] <=> trans-Hexadec-2-enoyl-[acp]. (3R)-3-Hydroxypalmitoyl-[acyl-carrier protein] <=> trans-Hexadec-2-enoyl-[acp] + H2O (R04544, EC 4.2.1.59). Catalysed by 3-hydroxyacyl-[acyl-carrier-protein] dehydratase: fabZ.
Step 28: trans-Hexadec-2-enoyl-[acp] <=> Hexadecanoyl-[acp]. Hexadecanoyl-[acp] + NAD+ <=> trans-Hexadec-2-enoyl-[acp] + NADH + H+ (R04969, EC 1.3.1.9). Catalysed by enoyl-[acyl-carrier protein] reductase I: fabI. Alternatively: Hexadecanoyl-[acp] + NADP+ <=> trans-Hexadec-2-enoyl-[acp] + NADPH + H+ (R04970, EC 1.3.1.10). Catalysed by enoyl-[acyl-carrier protein] reductase I: fabI.

Further reactions
* Acetyl-CoA <=> Malonyl-CoA. ATP + Acetyl-CoA + HCO3- <=> ADP + Orthophosphate + Malonyl-CoA (R00742, EC 6.4.1.2). Catalysed by acetyl-CoA carboxylase, biotin carboxylase subunit: accC (CTP10_R28320); acetyl-CoA carboxylase carboxyl transferase subunit beta: CTP10_R22860.
* Acyl-[acyl-carrier protein] + Malonyl-[acyl-carrier protein] => 3-Oxoacyl-[acyl-carrier protein]. Acyl-[acyl-carrier protein] + Malonyl-[acyl-carrier protein] <=> 3-Oxoacyl-[acyl-carrier protein] + CO2 + Acyl-carrier protein (R02768, EC 2.3.1.179, 2.3.1.41). Catalysed by 3-oxoacyl-[acyl-carrier-protein] synthase I: CTP10_R51410; 3-oxoacyl-[acyl-carrier-protein] synthase II: fabF.
* 3-Oxoacyl-[acyl-carrier protein] <=> (3R)-3-Hydroxyacyl-[acyl-carrier protein]. (3R)-3-Hydroxyacyl-[acyl-carrier protein] + NADP+ <=> 3-Oxoacyl-[acyl-carrier protein] + NADPH + H+ (R02767, EC 1.1.1.100). Catalysed by 3-oxoacyl-[acyl-carrier protein] reductase: fabG, CTP10_R77910.
* (3R)-3-Hydroxyacyl-[acyl-carrier protein] <=> trans-2,3-Dehydroacyl-[acyl-carrier protein]. (3R)-3-Hydroxyacyl-[acyl-carrier protein] <=> trans-2,3-Dehydroacyl-[acyl-carrier protein] + H2O (R10208, EC 4.2.1.59). Catalysed by 3-hydroxyacyl-[acyl-carrier-protein] dehydratase: fabZ.
* trans-2,3-Dehydroacyl-[acyl-carrier protein] <=> Acyl-[acyl-carrier protein]. Acyl-[acyl-carrier protein] + NAD+ <=> trans-2,3-Dehydroacyl-[acyl-carrier protein] + NADH + H+ (R01403, EC 1.3.1.9). Catalysed by enoyl-[acyl-carrier protein] reductase I: fabI.
* trans-2,3-Dehydroacyl-[acyl-carrier protein] <=> Acyl-[acyl-carrier protein]. Acyl-[acyl-carrier protein] + NADP+ <=> trans-2,3-Dehydroacyl-[acyl-carrier protein] + NADPH + H+ (R01404, EC 1.3.1.10). Catalysed by enoyl-[acyl-carrier protein] reductase I: fabI.
* Hexadecanoyl-[acp] + Malonyl-[acyl-carrier protein] => 3-Oxostearoyl-[acp]. Hexadecanoyl-[acp] + Malonyl-[acyl-carrier protein] <=> 3-Oxostearoyl-[acp] + Acyl-carrier protein + CO2 (R07762, EC 2.3.1.179, 2.3.1.41). Catalysed by 3-oxoacyl-[acyl-carrier-protein] synthase I: CTP10_R51410; 3-oxoacyl-[acyl-carrier-protein] synthase II: fabF.
* 3-Oxostearoyl-[acp] <=> (3R)-3-Hydroxyoctadecanoyl-[acyl-carrier protein]. 3-Oxostearoyl-[acp] + NADPH + H+ <=> (3R)-3-Hydroxyoctadecanoyl-[acyl-carrier protein] + NADP+ (R07763, EC 1.1.1.100). Catalysed by 3-oxoacyl-[acyl-carrier protein] reductase: fabG, CTP10_R77910.
* (3R)-3-Hydroxyoctadecanoyl-[acyl-carrier protein] <=> (2E)-Octadecenoyl-[acp]. (3R)-3-Hydroxyoctadecanoyl-[acyl-carrier protein] <=> (2E)-Octadecenoyl-[acp] + H2O (R07764, EC 2.3.1.-, 4.2.1.-). Catalysed by 3-hydroxyacyl-[acyl-carrier-protein] dehydratase: fabZ.
* (2E)-Octadecenoyl-[acp] <=> Octadecanoyl-[acyl-carrier protein]. (2E)-Octadecenoyl-[acp] + NADH + H+ <=> Octadecanoyl-[acyl-carrier protein] + NAD+ (R07765, EC 1.3.1.9). Catalysed by enoyl-[acyl-carrier protein] reductase I: fabI.

Modules complete in this genome
* Fatty acid biosynthesis, elongation (M00083)
